L-lysine biosynthesis I in an organism or community that the file does not name
Subsystem of Model Exported from COBRA Toolbox (duartetorreserick/Genome-scale_metabolic_reconstruction), a genome-scale metabolic model of an organism or community that the file does not name. It holds 5 reactions and 8 genes.
The model file names no subsystems; reactions are grouped by the subsystem or pathway that their identifiers have in BiGG, VMH, KEGG or MetaCyc, so a group may be only a fragment of its pathway.

1. L-Aspartate-4-semialdehyde hydro-lyase (adding pyruvate and (DIHYDRODIPICSYN-RXN), EC 4.3.3.7
   pyruvate + L-aspartate 4-semialdehyde => H+ + H2O + (2S,4S)-4-hydroxy-2,3,4,5-tetrahydrodipicolinate  (cytosol)
   Genes: G_PHVUL.010G085500 or G_PHVUL.008G075400

2. ATP:L-aspartate 4-phosphotransferase (ASPARTATEKIN-RXN), EC 2.7.2.4
   ATP + L-aspartate => ADP + L-aspartyl-4-phosphate  (cytosol)
   Genes: G_PHVUL.011G012000 or G_PHVUL.004G070100 or G_PHVUL.001G265600

3. L-Aspartate-4-semialdehyde:NADP+ oxidoreductase (phosphorylating) (ASPARTATE-SEMIALDEHYDE-DEHYDROGENASE-RXN), EC 1.2.1.11
   phosphate + NADP+ + L-aspartate 4-semialdehyde <=> H+ + NADPH + L-aspartyl-4-phosphate  (cytosol)
   Genes: G_PHVUL.002G323900

4. LL-2,6-Diaminoheptanedioate 2-epimerase (DIAMINOPIMEPIM-RXN), EC 5.1.1.7
   L,L-diaminopimelate => meso-diaminopimelate  (cytosol)
   Genes: G_PHVUL.001G170900

5. meso-2,6-Diaminoheptanedioate carboxy-lyase (DIAMINOPIMDECARB-RXN), EC 4.1.1.20
   H+ + meso-diaminopimelate => CO2 + L-lysine  (cytosol)
   Genes: G_PHVUL.001G177300

Genes: G_PHVUL.010G085500, G_PHVUL.008G075400, G_PHVUL.011G012000, G_PHVUL.004G070100, G_PHVUL.001G265600, G_PHVUL.001G177300, G_PHVUL.001G170900, G_PHVUL.002G323900